Organism: Saccharomyces cerevisiae S288C
Source: YMDB

Proteins:
Probable 1-acyl-sn-glycerol-3-phosphate acyltransferase (SLC1, YDL052C, P33333); Glycerol-3-phosphate O-acyltransferase 1 (GPT1, YBL011W, P32784); Glycerol-3-phosphate O-acyltransferase 2 (GPT2, YKR067W, P36148); Lysophospholipid acyltransferase (ALE1, YOR175C, Q08548); CDP-diacylglycerol--glycerol-3-phosphate 3-phosphatidyltransferase (PGS1, YCL004W, P25578); Phosphatidate cytidylyltransferase (CDS1, YBR029C, P38221); Cardiolipin synthase (CRD1, YDL142C, Q07560); Lipase 5 (TGL5, YOR081C, Q12043); Lipase 4 (TGL4, YKR089C, P36165); Phosphatidylglycerophosphatase GEP4, mitochondrial (GEP4, YHR100C, P38812); Taz1p (N1NWI7); Cld1p (N1P9W4); Mitochondrial distribution and morphology protein 35 (MDM35, YKL053C-A, O60200); Mitochondrial distribution and morphology protein 10 (MDM10, YAL010C, P18409); Maintenance of mitochondrial morphology protein 1 (MMM1, YLL006W, P41800); Mitochondrial distribution and morphology protein 34 (MDM34, YGL219C, P53083); Phosphatidate cytidylyltransferase, mitochondrial (TAM41, YGR046W, P53230); Protein UPS1, mitochondrial (UPS1, YLR193C, Q05776); Lysophosphatidic acid:oleoyl-CoA acyltransferase 1 (LOA1, YPR139C, Q06508); Mitochondrial distribution and morphology protein 12 (MDM12, YOL009C, Q92328)

Metabolites:
Coenzyme A; Glycerol 3-phosphate; Pyrophosphate; LPA(16:0/0:0); Cytidine triphosphate; Palmityl-CoA; Dihydroxyacetone phosphate; Cytidine monophosphate; NADPH; NADP; hexadec-2-enoyl-CoA; palmitoyl-CoA; hydron; water; phosphate; PA(16:0/16:1(9Z)); CL(15:1(9Z)/15:1(11Z)/16:1(11Z)/26:1(9Z)); 1-MLCL(0:0/16:0/16:0/16:0); 2-MLCL(16:0/16:0/16:0/0:0); CDP-DG(15:1(9Z)/15:1(11Z)); CDP-DG(16:1(11Z)/26:1(9Z)); PA(15:1(9Z)/15:1(11Z)); PGP(15:1(9Z)/15:1(11Z)); PG(15:1(9Z)/15:1(11Z)); Glycerone phosphate

Reactions of these enzymes among the pathway's metabolites:
1. PA(15:1(9Z)/15:1(11Z)) + Hydrogen Ion + Cytidine triphosphate => Pyrophosphate + CDP-DG(15:1(9Z)/15:1(11Z)); enzyme: Phosphatidate cytidylyltransferase (CDS1), Phosphatidate cytidylyltransferase, mitochondrial (TAM41)
2. CDP-DG(15:1(9Z)/15:1(11Z)) + Glycerol 3-phosphate => PGP(15:1(9Z)/15:1(11Z)) + Hydrogen Ion + Cytidine monophosphate; enzyme: CDP-diacylglycerol--glycerol-3-phosphate 3-phosphatidyltransferase (PGS1)
3. PGP(15:1(9Z)/15:1(11Z)) + Water => Phosphate + PG(15:1(9Z)/15:1(11Z)); enzyme: Phosphatidylglycerophosphatase GEP4, mitochondrial (GEP4)
4. PG(15:1(9Z)/15:1(11Z)) + CDP-DG(16:1(11Z)/26:1(9Z)) => Cytidine monophosphate + Hydrogen Ion + CL(15:1(9Z)/15:1(11Z)/16:1(11Z)/26:1(9Z)); enzyme: Cardiolipin synthase (CRD1)
5. CL(15:1(9Z)/15:1(11Z)/16:1(11Z)/26:1(9Z)) => 1-MLCL(0:0/16:0/16:0/16:0); enzyme: Cld1p (N1P9W4)
6. 2-MLCL(16:0/16:0/16:0/0:0) => CL(15:1(9Z)/15:1(11Z)/16:1(11Z)/26:1(9Z)); enzyme: Taz1p (N1NWI7)

Pathway: Cardiolipin Biosynthesis CL(15:1(9Z)/15:1(11Z)/16:1(11Z)/26:1(9Z)) (PW012153)